Inositol phosphate metabolism in Escherichia coli O7 K1 str CE10
Subsystem of AGORA2 Escherichia coli O7 K1 str CE10, a genome-scale metabolic model of Escherichia coli O7 K1 str CE10, version 2.01. It holds 3 reactions and 1 gene.

1. Myo-Inositol 1-Phosphatase, EC 3.1.3.25
   Water + 1D-myo-inositol 1-phosphate(2-) -> myo-inositol + hydrogenphosphate  (cytosol)
   Genes: CE10_RS15370

2. Myo-Inositol 3-Phosphatase, EC 3.1.3.25
   Water + 1D-myo-inositol 3-phosphate(2-) -> myo-inositol + hydrogenphosphate  (cytosol)
   Genes: CE10_RS15370

3. Myo-Inositol 4-Phosphatase, EC 3.1.3.25
   Water + 1D-myo-inositol 4-phosphate(2-) -> myo-inositol + hydrogenphosphate  (cytosol)
   Genes: CE10_RS15370